One subsystem of blankName (saracardoso/Metabolic_Models), a genome-scale metabolic model of Homo sapiens: 4034 reactions and 586 genes (part 11 of 20).

reaction | equation | compartment | EC | gene rule | PMID
MAR08760 | D-tagatose [extracellular] => D-tagatose [cytosol] | several | - | - | -
MAR08797 | phenylacetylglutamine [cytosol] <=> phenylacetylglutamine [extracellular] | several | - | - | -
MAR08846 | dehydroascorbic acid [cytosol] => dehydroascorbic acid [extracellular] | several | - | SLC2A3 or SLC2A1 or SLC2A4 | - Closed in the default model.
MAR08849 | 3,5,3-triiodothyronine-4-sulfate [cytosol] => 3,5,3-triiodothyronine-4-sulfate [extracellular] | several | - | - | - Closed in the default model.
MAR08850 | ATP [cytosol] + H2O [cytosol] + testosterone glucuronide [cytosol] => ADP [cytosol] + H+ [cytosol] + Pi [cytosol] + testosterone glucuronide [extracellular] | several | - | ABCC1 | -
MAR08852 | testosterone [cytosol] <=> testosterone [extracellular] | several | - | - | -
MAR08853 | 3 Na+ [extracellular] + thiosulfate [extracellular] => 3 Na+ [cytosol] + thiosulfate [cytosol] | several | - | SLC13A1 | - Closed in the default model.
MAR08854 | thromboxane A2 [cytosol] <=> thromboxane A2 [extracellular] | several | - | - | -
MAR08863 | 12-hydroxydodecanoic acid [cytosol] => 12-hydroxydodecanoic acid [extracellular] | several | - | - | - Closed in the default model.
MAR08864 | 14-hydroxytetradecanoic acid [cytosol] => 14-hydroxytetradecanoic acid [extracellular] | several | - | - | - Closed in the default model.
MAR08865 | 16-hydroxyhexadecanoic acid [cytosol] => 16-hydroxyhexadecanoic acid [extracellular] | several | - | - | - Closed in the default model.
MAR08866 | 19-hydroxytestosterone [cytosol] <=> 19-hydroxytestosterone [extracellular] | several | - | - | -
MAR08869 | aflatoxin B1-exo-8,9-epoxide [cytosol] <=> aflatoxin B1-exo-8,9-epoxide [extracellular] | several | - | - | -
MAR08870 | estradiol-17beta [cytosol] <=> estradiol-17beta [extracellular] | several | - | - | -
MAR08873 | IV3NeuAc,III3Fuc-nLc4Cer [cytosol] <=> IV3NeuAc,III3Fuc-nLc4Cer [extracellular] | several | - | - | -
MAR08878 | globoside [cytosol] <=> globoside [extracellular] | several | - | - | -
MAR08881 | GD1beta [cytosol] => GD1beta [extracellular] | several | - | - | - Closed in the default model.
MAR08883 | GD1c [cytosol] <=> GD1c [extracellular] | several | - | - | -
MAR08889 | betaine [extracellular] + 2 Na+ [extracellular] => betaine [cytosol] + 2 Na+ [cytosol] | several | - | SLC6A12 | - Closed in the default model.
MAR08892 | ATP [cytosol] + H2O [cytosol] + K+ [extracellular] => ADP [cytosol] + H+ [cytosol] + K+ [cytosol] + Pi [cytosol] | several | 3.6.3.10 | (ATP4A and ATP4B) or (ATP12A and ATP4B) | - Closed in the default model.
MAR08893 | glycerate [cytosol] => glycerate [extracellular] | several | - | - | -
MAR08896 | GP1calpha [cytosol] <=> GP1calpha [extracellular] | several | - | - | -
MAR08898 | GP1c [cytosol] => GP1c [extracellular] | several | - | - | - Closed in the default model.
MAR08899 | GQ1balpha [cytosol] <=> GQ1balpha [extracellular] | several | - | - | -
MAR08901 | GQ1b [cytosol] <=> GQ1b [extracellular] | several | - | - | -
MAR08903 | GT1a [cytosol] <=> GT1a [extracellular] | several | - | - | -
MAR08905 | 4-hydroxy-17beta-estradiol [cytosol] <=> 4-hydroxy-17beta-estradiol [extracellular] | several | - | - | -
MAR08907 | 4-hydroxyphenylacetate [cytosol] <=> 4-hydroxyphenylacetate [extracellular] | several | - | - | -
MAR08913 | lactose [Golgi apparatus] => lactose [cytosol] | several | - | - | - Closed in the default model.
MAR08763 | lactose [cytosol] => lactose [lysosome] | several | - | - | - Closed in the default model.
MAR08925 | Na+ [extracellular] + NH3 [cytosol] => Na+ [cytosol] + NH3 [extracellular] | several | - | SLC9A3 or SLC9A1 or SLC9A2 | - Closed in the default model.
MAR08927 | (1R,2S)-naphthalene 1,2-oxide [cytosol] <=> (1R,2S)-naphthalene 1,2-oxide [extracellular] | several | - | - | -
MAR08931 | progesterone [cytosol] <=> progesterone [extracellular] | several | - | - | -
MAR09173 | XTP [cytosol] <=> XTP [extracellular] | several | - | - | -
MAR09175 | itaconate [cytosol] => itaconate [extracellular] | several | - | - | - Closed in the default model.
MAR09176 | estriol [cytosol] <=> estriol [extracellular] | several | - | - | -
MAR09182 | D-arginine [cytosol] <=> D-arginine [extracellular] | several | - | - | -
MAR09183 | ADP-glucose [cytosol] <=> ADP-glucose [extracellular] | several | - | - | -
MAR09184 | ADP-mannose [cytosol] <=> ADP-mannose [extracellular] | several | - | - | -
MAR09185 | D-ribulose [cytosol] <=> D-ribulose [extracellular] | several | - | - | -
MAR09187 | glucose-1,6-bisphosphate [cytosol] <=> glucose-1,6-bisphosphate [extracellular] | several | - | - | -
MAR09188 | hyodeoxycholate [cytosol] => hyodeoxycholate [extracellular] | several | - | - | - Closed in the default model.
MAR09189 | glycodeoxycholate [cytosol] => glycodeoxycholate [extracellular] | several | - | - | - Closed in the default model.
MAR09193 | agmatine [cytosol] => agmatine [extracellular] | several | - | SLC22A2 | - Closed in the default model.
MAR09608 | lipoic acid [extracellular] + 2 Na+ [extracellular] => lipoic acid [cytosol] + 2 Na+ [cytosol] | several | - | SLC5A6 | -
MAR09610 | Na+ [extracellular] + succinate [extracellular] => Na+ [cytosol] + succinate [cytosol] | several | - | SLC13A2 | - Closed in the default model.
MAR09636 | L-iduronic acid [cytosol] => L-iduronic acid [extracellular] | several | - | - | -
MAR09638 | 4-aminobutanal [cytosol] <=> 4-aminobutanal [extracellular] | several | - | - | -
MAR09639 | alloxan [cytosol] => alloxan [extracellular] | several | - | - | - Closed in the default model.
MAR09641 | sphingosine [cytosol] <=> sphingosine [extracellular] | several | - | - | -
MAR09642 | ADP-ribose-2-phosphate [cytosol] => ADP-ribose-2-phosphate [extracellular] | several | - | - | - Closed in the default model.
MAR09643 | G00040 [cytosol] <=> G00040 [extracellular] | several | - | - | -
MAR09644 | G00079 [cytosol] <=> G00079 [extracellular] | several | - | - | -
MAR09645 | G00082 [cytosol] => G00082 [extracellular] | several | - | - | - Closed in the default model.
MAR09647 | V3(NeuAc)2-Gb5Cer [cytosol] <=> V3(NeuAc)2-Gb5Cer [extracellular] | several | - | - | -
MAR09651 | G00086 [cytosol] => G00086 [extracellular] | several | - | - | - Closed in the default model.
MAR09652 | homovanillate [cytosol] => homovanillate [extracellular] | several | - | - | -
MAR09656 | 4-hydroxyretinoic acid [cytosol] => 4-hydroxyretinoic acid [extracellular] | several | - | - | - Closed in the default model.
MAR09657 | 3-deoxy-D-glycero-D-galacto-2-nonulosonic acid [cytosol] <=> 3-deoxy-D-glycero-D-galacto-2-nonulosonic acid [extracellular] | several | - | - | -
MAR09659 | eumelanin [cytosol] => eumelanin [extracellular] | several | - | - | - Closed in the default model.
MAR09720 | dolichol [cytosol] => dolichol [extracellular] | several | - | - | -
MAR09728 | glycogen [cytosol] <=> glycogen [extracellular] | several | - | - | -
MAR04312 | D-glucitol [cytosol] <=> D-glucitol [extracellular] | several | - | ARCN1 or COPE or COPA or COPB1 or COPG2 or COPG1 or COPB2 | -
MAR08430 | creatine-phosphate [mitochondria] => creatine-phosphate [cytosol] | several | - | - | - Closed in the default model.
Transport of Creatine Phosphate, Extracellular (Assumed Diffusion) | creatine-phosphate [cytosol] <=> creatine-phosphate [extracellular] | several | - | - | -
MAR08070 | (S)-3-sulfolactate [mitochondria] => (S)-3-sulfolactate [cytosol] | several | - | - | -
MAR08071 | (S)-3-sulfolactate [cytosol] => (S)-3-sulfolactate [extracellular] | several | - | - | - Closed in the default model.
MAR09015 | SAM [cytosol] => SAM [mitochondria] | several | - | SLC25A26 | 14674884
MAR09019 | CDP [cytosol] => CDP [mitochondria] | several | - | - | - Closed in the default model.
MAR00166 | pentanoyl-CoA [cytosol] <=> pentanoyl-CoA [mitochondria] | several | - | - | -
MAR00172 | heptanoyl-CoA [cytosol] => heptanoyl-CoA [mitochondria] | several | - | - | - Closed in the default model.
MAR00175 | octanoyl-CoA [cytosol] => octanoyl-CoA [mitochondria] | several | - | - | - Closed in the default model.
MAR00178 | nonanoyl-CoA [cytosol] => nonanoyl-CoA [mitochondria] | several | - | - | - Closed in the default model.
MAR00182 | decanoyl-CoA [cytosol] <=> decanoyl-CoA [mitochondria] | several | - | - | -
MAR00185 | undecanoyl-CoA [cytosol] => undecanoyl-CoA [mitochondria] | several | - | - | - Closed in the default model.
MAR00578 | acyl-CoA pool [cytosol] => acyl-CoA pool [mitochondria] | several | - | - | 1550861
MAR00587 | CL pool [cytosol] <=> CL pool [mitochondria] | several | - | - | -
MAR00962 | 5(S)-HPETE [cytosol] <=> 5(S)-HPETE [mitochondria] | several | - | - | -
MAR01145 | 5-oxo-6-trans-LTB4 [cytosol] <=> 5-oxo-6-trans-LTB4 [mitochondria] | several | - | - | -
MAR01173 | 3-oxo-10(R)-hydroxy-octadeca-(6E,8E,12Z)-trienoate [cytosol] <=> 3-oxo-10(R)-hydroxy-octadeca-(6E,8E,12Z)-trienoate [mitochondria] | several | - | - | -
MAR01187 | 5-oxo-(6E)-12-epi-LTB4 [cytosol] <=> 5-oxo-(6E)-12-epi-LTB4 [mitochondria] | several | - | - | -
MAR01215 | 3-oxo-10(S)-hydroxy-octadeca-(6E,8E,12Z)-trienoate [cytosol] <=> 3-oxo-10(S)-hydroxy-octadeca-(6E,8E,12Z)-trienoate [mitochondria] | several | - | - | -
MAR01243 | 20-COOH-10,11-dihydro-LTB4 [cytosol] <=> 20-COOH-10,11-dihydro-LTB4 [mitochondria] | several | - | - | -
MAR01267 | 10,11-dihydro-LTB4-CoA [cytosol] => 10,11-dihydro-LTB4-CoA [mitochondria] | several | - | - | - Closed in the default model.
MAR01284 | 10,11-dihydro-12-epi-LTB4 [cytosol] <=> 10,11-dihydro-12-epi-LTB4 [mitochondria] | several | - | - | -
MAR01572 | HMG-CoA [cytosol] <=> HMG-CoA [mitochondria] | several | - | - | -
MAR01602 | 5beta-cholestan-3alpha,7alpha,12alpha-triol [cytosol] <=> 5beta-cholestan-3alpha,7alpha,12alpha-triol [mitochondria] | several | - | - | 12543708
MAR01925 | cholesterol-STAR [cytosol] => cholesterol-STAR [mitochondria] | several | - | - | - Closed in the default model.
MAR01930 | isocaproic-aldehyde [mitochondria] => isocaproic-aldehyde [cytosol] | several | - | - | -
MAR08100 | isocaproic-aldehyde [cytosol] <=> isocaproic-aldehyde [extracellular] | several | - | - | -
MAR01936 | pregnenolone [cytosol] <=> pregnenolone [mitochondria] | several | - | - | -
MAR01994 | 11-deoxycortisol [cytosol] => 11-deoxycortisol [mitochondria] | several | - | - | 15583024 Closed in the default model.
MAR01997 | cortisol [cytosol] <=> cortisol [mitochondria] | several | - | - | -
MAR02008 | 11-deoxycorticosterone [cytosol] => 11-deoxycorticosterone [mitochondria] | several | - | - | 15583024
MAR02012 | aldosterone [mitochondria] => aldosterone [cytosol] | several | - | - | -
MAR02013 | aldosterone [cytosol] <=> aldosterone [extracellular] | several | - | - | -
MAR02065 | estrone-2,3-quinone [cytosol] <=> estrone-2,3-quinone [mitochondria] | several | - | - | -
MAR02080 | estrone-3,4-quinone [cytosol] <=> estrone-3,4-quinone [mitochondria] | several | - | - | -
MAR02094 | 17beta-estradiol-3,4-quinone [cytosol] + H+ [inner mitochondria] => 17beta-estradiol-3,4-quinone [mitochondria] + H+ [mitochondria] | several | - | - | -
MAR02105 | 17beta-estradiol-2,3-quinone [cytosol] <=> 17beta-estradiol-2,3-quinone [mitochondria] | several | - | - | -
MAR03762 | 2-methyl-3-oxopropanoate [cytosol] <=> 2-methyl-3-oxopropanoate [mitochondria] | several | - | - | -
MAR03789 | methylmalonate [cytosol] <=> methylmalonate [mitochondria] | several | - | - | -
MAR03818 | L-glutamate 5-semialdehyde [cytosol] <=> L-glutamate 5-semialdehyde [mitochondria] | several | - | - | -
MAR03946 | H2O2 [cytosol] => H2O2 [mitochondria] | several | - | - | - Closed in the default model.
MAR03954 | aminoacetone [mitochondria] => aminoacetone [cytosol] | several | - | - | -
Assumed Passive Diffusion into Extracellular Space | aminoacetone [extracellular] <=> aminoacetone [cytosol] | several | - | - | -
MAR04205 | thiamin-PP [cytosol] + H+ [inner mitochondria] => H+ [mitochondria] + thiamin-PP [mitochondria] | several | - | - | - Closed in the default model.
MAR04266 | nicotinamide D-ribonucleotide [cytosol] => nicotinamide D-ribonucleotide [mitochondria] | several | - | - | - Closed in the default model.
MAR04684 | phenylacetaldehyde [cytosol] + H+ [inner mitochondria] => H+ [mitochondria] + phenylacetaldehyde [mitochondria] | several | - | - | - Closed in the default model.
MAR04720 | pantetheine [cytosol] <=> pantetheine [mitochondria] | several | - | - | -
MAR04729 | N-pantothenoylcysteine [cytosol] => N-pantothenoylcysteine [mitochondria] | several | - | - | - Closed in the default model.
MAR04738 | 2-aminoadipate 6-semialdehyde [cytosol] + L-2-aminoadipate [mitochondria] => 2-aminoadipate 6-semialdehyde [mitochondria] + L-2-aminoadipate [cytosol] | several | - | - | - Closed in the default model.
MAR04754 | protoporphyrinogen IX [cytosol] => protoporphyrinogen IX [mitochondria] | several | - | ABCB6 | - Closed in the default model.
MAR04756 | protoporphyrin [cytosol] <=> protoporphyrin [mitochondria] | several | - | ABCB6 | -
MAR04760 | heme [cytosol] <=> heme [mitochondria] | several | - | ABCB6 | 17785948
MAR04843 | GDP [cytosol] + GTP [mitochondria] => GDP [mitochondria] + GTP [cytosol] | several | - | ALDH3A1 or ALDH3B2 or ALDH1A3 | 11078702 Closed in the default model.
MAR04850 | dUMP [mitochondria] => dUMP [cytosol] | several | - | - | 12657464, 14519855, 16194150
MAR07859 | dUMP [cytosol] <=> dUMP [nucleus] | several | - | - | -
MAR04870 | malonate [cytosol] + Pi [mitochondria] => malonate [mitochondria] + Pi [cytosol] | several | - | SLC25A10 | 14598172, 10585886, 4424886, 4441366, 5099217, 8329439
MAR04874 | NH3 [cytosol] => NH3 [mitochondria] | several | - | - | 3888072 Closed in the default model.
MAR04888 | H2O [cytosol] => H2O [mitochondria] | several | - | AQP8 | 3888072, 4684694 Closed in the default model.
MAR04898 | O2 [cytosol] <=> O2 [mitochondria] | several | - | - | -
MAR04905 | ATP [cytosol] + Pi [mitochondria] => ATP [mitochondria] + Pi [cytosol] | several | - | - | 8132483
MAR04914 | CoA [cytosol] <=> CoA [mitochondria] | several | - | SLC25A16 or SLC25A42 | 14598172, 19429682
MAR04922 | CO2 [cytosol] => CO2 [mitochondria] | several | - | - | 3888072, 911815 Closed in the default model.
MAR04951 | urea [cytosol] <=> urea [mitochondria] | several | - | AQP9 | 10505683, 10747366, 11546670, 12571750, 12856182, 8514890, 9124577
MAR04979 | thymine [cytosol] => thymine [mitochondria] | several | - | - | 12838422, 168203, 3728675, 8438778, 12006583, 14747464, 16595656, 17187757, 17279066, 6778226, 7479738, 7419607, 1260500
MAR04998 | dGMP [mitochondria] => dGMP [cytosol] | several | - | - | -
MAR05014 | dihydrothymine [mitochondria] => dihydrothymine [cytosol] | several | - | - | 1260500
Transport of 5, 6-Dihydrothymine, Sodium Symport | dihydrothymine [cytosol] + Na+ [cytosol] => Na+ [extracellular] + dihydrothymine [extracellular] | several | 3.1.1.4 | - | - Closed in the default model.
Transport of 5, 6-Dihydrothymine, Diffusion | dihydrothymine [cytosol] => dihydrothymine [extracellular] | several | 3.1.1.4 | - | - Closed in the default model.
MAR05022 | NH4+ [cytosol] <=> NH4+ [mitochondria] | several | - | RHAG or RHBG or RHCG | -
MAR05036 | guanosine [mitochondria] => guanosine [cytosol] | several | - | SLC29A1 | 12838422, 12006583, 14747464, 16595656, 17187757, 17279066, 7479738
MAR05037 | guanosine [cytosol] <=> guanosine [extracellular] | several | - | SLC29A1 or SLC29A2 | 12838422, 12006583, 14747464, 16595656, 17187757, 17279066, 7479738
MAR05129 | guanosine [extracellular] + Na+ [extracellular] => guanosine [cytosol] + Na+ [cytosol] | several | - | SLC28A2 or SLC28A3 | 12856181, 10772724 Closed in the default model.
MAR07729 | guanosine [cytosol] => guanosine [lysosome] | several | - | SLC29A3 | - Closed in the default model.
MAR06360 | guanosine [extracellular] + 2 Na+ [extracellular] => guanosine [cytosol] + 2 Na+ [cytosol] | several | - | SLC28A3 | 12856181 Closed in the default model.
Guanosine Transport in via Proton Symport Reversible | guanosine [extracellular] + H+ [extracellular] => guanosine [cytosol] + H+ [cytosol] | several | - | SLC28A3 | - Closed in the default model.
MAR05043 | Pi [cytosol] + H+ [inner mitochondria] => H+ [mitochondria] + Pi [mitochondria] | several | - | SLC25A3 | 14598172, 18406340, 2670944, 8132483
MAR05222 | mitoApo-[ACP] [cytosol] => mitoApo-[ACP] [mitochondria] | several | - | - | - Closed in the default model.
MAR05225 | STAR [mitochondria] => STAR [cytosol] | several | - | - | - Closed in the default model.
MAR05224 | STAR [cytosol] => STAR [lysosome] | several | - | - | - Closed in the default model.
MAR05304 | dTMP [cytosol] <=> dTMP [mitochondria] | several | - | - | 17124168
MAR05361 | propanoyl-CoA [cytosol] => propanoyl-CoA [mitochondria] | several | - | - | - Closed in the default model.
MAR06328 | ADP [cytosol] + ATP [mitochondria] <=> ADP [mitochondria] + ATP [cytosol] | several | - | SLC25A5 or SLC25A4 or SLC25A6 | 1459, 18406340, 8132483, 14598172
MAR06338 | ATP [mitochondria] + dATP [cytosol] => ATP [cytosol] + dATP [mitochondria] | several | - | SLC25A19 | 14598172
MAR06339 | ATP [mitochondria] + dGTP [cytosol] => ATP [cytosol] + dGTP [mitochondria] | several | - | SLC25A19 | 14598172
MAR06340 | ATP [mitochondria] + dUTP [cytosol] => ATP [cytosol] + dUTP [mitochondria] | several | - | SLC25A19 | 14598172
MAR06341 | ADP [mitochondria] + dATP [cytosol] => ADP [cytosol] + dATP [mitochondria] | several | - | SLC25A19 | 14598172
MAR06342 | ADP [mitochondria] + dGTP [cytosol] => ADP [cytosol] + dGTP [mitochondria] | several | - | SLC25A19 | 14598172
MAR06343 | ADP [mitochondria] + dUTP [cytosol] => ADP [cytosol] + dUTP [mitochondria] | several | - | SLC25A19 | 14598172
MAR06438 | 3-carboxy-alpha-chromanol [cytosol] <=> 3-carboxy-alpha-chromanol [mitochondria] | several | - | - | -
MAR06454 | gamma-carboxyethyl-hydroxychroman [mitochondria] => gamma-carboxyethyl-hydroxychroman [cytosol] | several | - | - | -
MAR06469 | 13-carboxy-gamma-tocopherol [cytosol] => 13-carboxy-gamma-tocopherol [mitochondria] | several | - | - | -
MAR06513 | FAD [mitochondria] + FADH2 [cytosol] <=> FAD [cytosol] + FADH2 [mitochondria] | several | - | - | -
MAR06517 | hydrogen-cyanide [cytosol] <=> hydrogen-cyanide [mitochondria] | several | - | - | -
MAR06890 | 4-hydroxybenzoate [cytosol] <=> 4-hydroxybenzoate [mitochondria] | several | - | - | -
MAR06902 | all-trans-decaprenyl-diphosphate [cytosol] <=> all-trans-decaprenyl-diphosphate [mitochondria] | several | - | - | -
MAR07638 | H+ [cytosol] => H+ [mitochondria] | several | - | SLC25A14 or UCP1 or SLC25A27 or UCP3 or UCP2 | - Closed in the default model.
MAR07708 | glyoxalate [cytosol] => glyoxalate [mitochondria] | several | - | - | - Closed in the default model.
MAR07757 | succinyl-CoA [cytosol] + H+ [inner mitochondria] => H+ [mitochondria] + succinyl-CoA [mitochondria] | several | - | DBI | -
MAR07769 | SAH [cytosol] + SAM [mitochondria] <=> SAH [mitochondria] + SAM [cytosol] | several | - | SLC25A26 | 14674884
MAR07833 | ATP [mitochondria] + dTTP [cytosol] => ATP [cytosol] + dTTP [mitochondria] | several | - | SLC25A19 | -
MAR07834 | ADP [mitochondria] + dTTP [cytosol] => ADP [cytosol] + dTTP [mitochondria] | several | - | SLC25A19 | -
MAR07845 | ADP [mitochondria] + dCTP [cytosol] => ADP [cytosol] + dCTP [mitochondria] | several | - | SLC25A19 | -
MAR07846 | ATP [mitochondria] + dCTP [cytosol] => ATP [cytosol] + dCTP [mitochondria] | several | - | SLC25A19 | -
MAR07914 | 10-formyl-THF-glu(5) [mitochondria] => 10-formyl-THF-glu(5) [cytosol] | several | - | - | - Closed in the default model.
MAR07915 | 10-formyl-THF-glu(5) [cytosol] => 10-formyl-THF-glu(5) [lysosome] | several | - | - | - Closed in the default model.
MAR07917 | 10-formyl-THF-glu(6) [mitochondria] => 10-formyl-THF-glu(6) [cytosol] | several | - | - | - Closed in the default model.
MAR07918 | 10-formyl-THF-glu(6) [cytosol] => 10-formyl-THF-glu(6) [lysosome] | several | - | - | - Closed in the default model.
MAR07923 | 10-formyl-THF-glu(7) [mitochondria] => 10-formyl-THF-glu(7) [cytosol] | several | - | - | - Closed in the default model.
MAR07924 | 10-formyl-THF-glu(7) [cytosol] => 10-formyl-THF-glu(7) [lysosome] | several | - | - | -
MAR07995 | vitamin D2 [cytosol] <=> vitamin D2 [mitochondria] | several | - | - | -
MAR07998 | 25-hydroxyvitamin D2 [cytosol] <=> 25-hydroxyvitamin D2 [mitochondria] | several | - | - | -
MAR08000 | (24R)-24,25-dihydroxycalciol [mitochondria] => (24R)-24,25-dihydroxycalciol [cytosol] | several | - | - | - Closed in the default model.
MAR08007 | (24R)-24,25-dihydroxycalciol [cytosol] => (24R)-24,25-dihydroxycalciol [extracellular] | several | - | - | - Closed in the default model.
MAR08001 | 24R,25-dihyoxyvitamin D2 [mitochondria] => 24R,25-dihyoxyvitamin D2 [cytosol] | several | - | - | - Closed in the default model.
MAR08002 | 24R,25-dihyoxyvitamin D2 [cytosol] => 24R,25-dihyoxyvitamin D2 [extracellular] | several | - | - | - Closed in the default model.
MAR08009 | calcidiol [cytosol] <=> calcidiol [mitochondria] | several | - | - | -
MAR08089 | L-3-amino-isobutanoate [mitochondria] => L-3-amino-isobutanoate [cytosol] | several | - | ABAT | -
MAR08090 | L-3-amino-isobutanoate [cytosol] => L-3-amino-isobutanoate [extracellular] | several | - | - | - Closed in the default model.
3-Amino-Isobutyrate Transport, Sodium Symport | L-3-amino-isobutanoate [extracellular] + 2 Na+ [extracellular] => L-3-amino-isobutanoate [cytosol] + 2 Na+ [cytosol] | several | - | - | 21501141, 15058382, 18195088 Closed in the default model.
3-Amino-Isobutyrate Transport, Proton Symport | H+ [extracellular] + L-3-amino-isobutanoate [extracellular] <=> H+ [cytosol] + L-3-amino-isobutanoate [cytosol] | several | - | - | 21501141, 15058382, 18195088
MAR08120 | pentaglutamyl-folate(THF) [mitochondria] => pentaglutamyl-folate(THF) [cytosol] | several | - | - | - Closed in the default model.
MAR08119 | pentaglutamyl-folate(THF) [cytosol] => pentaglutamyl-folate(THF) [lysosome] | several | - | - | - Closed in the default model.
MAR08122 | hexaglutamyl-folate(DHF) [mitochondria] => hexaglutamyl-folate(DHF) [cytosol] | several | - | - | - Closed in the default model.
MAR08121 | hexaglutamyl-folate(DHF) [cytosol] => hexaglutamyl-folate(DHF) [lysosome] | several | - | - | - Closed in the default model.
MAR08124 | hexaglutamyl-folate(THF) [mitochondria] => hexaglutamyl-folate(THF) [cytosol] | several | - | - | - Closed in the default model.
MAR08123 | hexaglutamyl-folate(THF) [cytosol] => hexaglutamyl-folate(THF) [lysosome] | several | - | - | - Closed in the default model.
MAR08126 | heptaglutamyl-folate(DHF) [mitochondria] => heptaglutamyl-folate(DHF) [cytosol] | several | - | - | - Closed in the default model.
MAR08125 | heptaglutamyl-folate(DHF) [cytosol] => heptaglutamyl-folate(DHF) [lysosome] | several | - | - | -
MAR08128 | heptaglutamyl-folate(THF) [mitochondria] => heptaglutamyl-folate(THF) [cytosol] | several | - | - | - Closed in the default model.
MAR08127 | heptaglutamyl-folate(THF) [cytosol] => heptaglutamyl-folate(THF) [lysosome] | several | - | - | -
MAR08356 | acetaldehyde [cytosol] <=> acetaldehyde [mitochondria] | several | - | - | -
MAR08411 | O2- [cytosol] <=> O2- [mitochondria] | several | - | - | -
MAR08505 | lactaldehyde [cytosol] <=> lactaldehyde [mitochondria] | several | - | - | -
MAR08510 | (R)-S-lactoylglutathione [cytosol] <=> (R)-S-lactoylglutathione [mitochondria] | several | - | - | -
MAR08562 | indole-3-acetaldehyde [cytosol] <=> indole-3-acetaldehyde [mitochondria] | several | - | - | -
MAR08614 | cob(II)alamin [cytosol] => cob(II)alamin [mitochondria] | several | - | MMAA | -
MAR08627 | N-acetyl-L-aspartate [mitochondria] => N-acetyl-L-aspartate [cytosol] | several | - | - | - Closed in the default model.
Transport of N-Acetyl-L-Aspartate | 3 Na+ [cytosol] + N-acetyl-L-aspartate [cytosol] => 3 Na+ [extracellular] + N-acetyl-L-aspartate [extracellular] | several | - | - | 15836629 Closed in the default model.
MAR08680 | corticosterone [cytosol] => corticosterone [mitochondria] | several | - | - | - Closed in the default model.
MAR08776 | hydroxypyruvate [cytosol] <=> hydroxypyruvate [mitochondria] | several | - | - | -
MAR08848 | thiocyanate [mitochondria] => thiocyanate [cytosol] | several | - | - | -
MAR06514 | thiocyanate [cytosol] <=> thiocyanate [extracellular] | several | - | - | -
MAR09174 | itaconate [cytosol] => itaconate [mitochondria] | several | - | - | - Closed in the default model.
MAR09194 | agmatine [cytosol] => agmatine [mitochondria] | several | - | - | - Closed in the default model.
MAR09675 | glycolate [mitochondria] <=> glycolate [cytosol] | several | - | - | -
MAR07705 | glycolate [cytosol] => glycolate [peroxisome] | several | - | - | - Closed in the default model.
Diffusion of Glycolate | glycolate [cytosol] <=> glycolate [extracellular] | several | - | - | -
MAR09676 | indoleacetate [mitochondria] <=> indoleacetate [cytosol] | several | - | - | -
Transport of Indole-3-Acetate | indoleacetate [cytosol] <=> indoleacetate [extracellular] | several | - | - | -
MAR09677 | L-1-pyrroline-3-hydroxy-5-carboxylate [mitochondria] <=> L-1-pyrroline-3-hydroxy-5-carboxylate [cytosol] | several | - | - | -
MAR01135 | 20-COOH-LTB4 [cytosol] <=> 20-COOH-LTB4 [peroxisome] | several | - | - | -
MAR01144 | 5-oxo-6-trans-LTB4 [cytosol] <=> 5-oxo-6-trans-LTB4 [peroxisome] | several | - | - | -
MAR01172 | 3-oxo-10(R)-hydroxy-octadeca-(6E,8E,12Z)-trienoate [cytosol] <=> 3-oxo-10(R)-hydroxy-octadeca-(6E,8E,12Z)-trienoate [peroxisome] | several | - | - | -
MAR01188 | 5-oxo-(6E)-12-epi-LTB4 [cytosol] <=> 5-oxo-(6E)-12-epi-LTB4 [peroxisome] | several | - | - | -
MAR01214 | 3-oxo-10(S)-hydroxy-octadeca-(6E,8E,12Z)-trienoate [cytosol] <=> 3-oxo-10(S)-hydroxy-octadeca-(6E,8E,12Z)-trienoate [peroxisome] | several | - | - | -
MAR01242 | 20-COOH-10,11-dihydro-LTB4 [cytosol] <=> 20-COOH-10,11-dihydro-LTB4 [peroxisome] | several | - | - | -
MAR01268 | 10,11-dihydro-LTB4-CoA [cytosol] => 10,11-dihydro-LTB4-CoA [peroxisome] | several | - | - | - Closed in the default model.
MAR01283 | 10,11-dihydro-12-epi-LTB4 [cytosol] => 10,11-dihydro-12-epi-LTB4 [peroxisome] | several | - | - | - Closed in the default model.
MAR01443 | (R)-mevalonate [cytosol] <=> (R)-mevalonate [peroxisome] | several | - | SLC16A1 | 17180682
MAR02067 | estrone-2,3-quinone [cytosol] <=> estrone-2,3-quinone [peroxisome] | several | - | - | -
MAR02082 | estrone-3,4-quinone [cytosol] <=> estrone-3,4-quinone [peroxisome] | several | - | - | -
MAR02093 | 17beta-estradiol-3,4-quinone [cytosol] <=> 17beta-estradiol-3,4-quinone [peroxisome] | several | - | - | -
MAR02104 | 17beta-estradiol-2,3-quinone [cytosol] <=> 17beta-estradiol-2,3-quinone [peroxisome] | several | - | - | -
MAR02407 | (6Z,9Z,12Z,15Z,18Z)-tetracosapentaenoyl-CoA [cytosol] <=> (6Z,9Z,12Z,15Z,18Z)-tetracosapentaenoyl-CoA [peroxisome] | several | - | ABCD1 | -
MAR02509 | (6Z,9Z,12Z,15Z,18Z,21Z)-tetracosahexaenoyl-CoA [cytosol] <=> (6Z,9Z,12Z,15Z,18Z,21Z)-tetracosahexaenoyl-CoA [peroxisome] | several | - | ABCD1 | -
MAR02547 | 5-oxo-EPE [cytosol] <=> 5-oxo-EPE [peroxisome] | several | - | - | -
MAR03008 | ATP [cytosol] + H2O [cytosol] + propanoyl-CoA [cytosol] => ADP [cytosol] + H+ [cytosol] + Pi [cytosol] + propanoyl-CoA [peroxisome] | several | - | IDH3G or PDZD4 or ABCD1 or SLC6A8 or PNCK or DUSP9 or SSR4 or SRPK3 or BCAP31 or PLXNB3 or L1CAM | 18619829 Closed in the default model.
MAR03017 | (13Z)-eicosenoyl-CoA [cytosol] + ATP [cytosol] + H2O [cytosol] => (13Z)-eicosenoyl-CoA [peroxisome] + ADP [cytosol] + H+ [cytosol] + Pi [cytosol] | several | - | IDH3G or PDZD4 or ABCD1 or SLC6A8 or PNCK or DUSP9 or SSR4 or SRPK3 or BCAP31 or PLXNB3 or L1CAM | 18619829
MAR03018 | tricosanoyl-CoA [cytosol] <=> tricosanoyl-CoA [peroxisome] | several | - | ABCD1 | -
MAR03020 | (15Z)-tetracosenoyl-CoA [cytosol] => (15Z)-tetracosenoyl-CoA [peroxisome] | several | - | ABCD1 | -
MAR03021 | 12,15,18,21-tetracosatetraenoyl-CoA [cytosol] <=> 12,15,18,21-tetracosatetraenoyl-CoA [peroxisome] | several | - | ABCD1 | -
MAR03022 | hexacosanoyl-CoA [cytosol] <=> hexacosanoyl-CoA [peroxisome] | several | - | ABCD1 | 18757502
MAR03023 | hexacosenoyl-CoA [cytosol] => hexacosenoyl-CoA [peroxisome] | several | - | ABCD1 | -
MAR03024 | (9Z,12Z,15Z,18Z,21Z)-tetracosapentaenoyl-CoA [cytosol] <=> (9Z,12Z,15Z,18Z,21Z)-tetracosapentaenoyl-CoA [peroxisome] | several | - | ABCD1 | -
MAR03025 | (9Z,12Z,15Z,18Z)-tetracosatetraenoyl-CoA [cytosol] <=> (9Z,12Z,15Z,18Z)-tetracosatetraenoyl-CoA [peroxisome] | several | - | ABCD1 | -
MAR03473 | AMP [peroxisome] + ATP [cytosol] => AMP [cytosol] + ATP [peroxisome] | several | - | SLC25A17 | 16756494, 9874197, 12445829, 14598172, 18406340, 9759482
MAR03947 | H2O2 [cytosol] <=> H2O2 [peroxisome] | several | - | - | -
MAR03948 | isopentenyl-pPP [cytosol] <=> isopentenyl-pPP [peroxisome] | several | - | - | -
MAR04469 | hydroxypyruvate [cytosol] => hydroxypyruvate [peroxisome] | several | - | - | - Closed in the default model.
MAR04890 | H2O [cytosol] => H2O [peroxisome] | several | - | - | 3888072, 4684694 Closed in the default model.
MAR04900 | O2 [cytosol] <=> O2 [peroxisome] | several | - | - | -
MAR04908 | ADP [cytosol] + ATP [peroxisome] <=> ADP [peroxisome] + ATP [cytosol] | several | - | NME1-NME2 or NME3 or NME4 or NME5 or NME7 or AK9 or NME6 or NME1 or NME2 | 1459, 18406340, 8132483, 14598172
MAR04915 | CoA [cytosol] => CoA [peroxisome] | several | - | - | 14598172 Closed in the default model.
MAR04924 | CO2 [cytosol] <=> CO2 [peroxisome] | several | - | - | 3888072, 911815
MAR04945 | formyl-CoA [cytosol] <=> formyl-CoA [peroxisome] | several | - | - | 11300510, 16171773, 18288723, 3768436, 911815
MAR05344 | H+ [cytosol] + Pi [cytosol] => H+ [peroxisome] + Pi [peroxisome] | several | - | - | 8691743 Closed in the default model.
MAR05346 | PPi [cytosol] <=> PPi [peroxisome] | several | - | - | 3031070, 6253473
MAR05362 | propanoyl-CoA [cytosol] => propanoyl-CoA [peroxisome] | several | - | - | - Closed in the default model.
MAR05453 | Na+ [cytosol] <=> Na+ [peroxisome] | several | - | - | -
MAR07590 | acylglycerone-phosphate [cytosol] <=> acylglycerone-phosphate [peroxisome] | several | - | - | -
MAR07596 | alkyl-glycerone-3-phosphate [cytosol] <=> alkyl-glycerone-3-phosphate [peroxisome] | several | - | - | -
MAR07707 | glyoxalate [cytosol] => glyoxalate [peroxisome] | several | - | - | - Closed in the default model.
MAR07771 | NAD+ [peroxisome] => NAD+ [cytosol] | several | - | - | - Closed in the default model.
MAR07775 | NADH [cytosol] => NADH [peroxisome] | several | - | - | - Closed in the default model.
MAR07777 | NADP+ [peroxisome] => NADP+ [cytosol] | several | - | - | -
MAR07779 | NADPH [cytosol] => NADPH [peroxisome] | several | - | - | -
MAR07782 | ADP [cytosol] => ADP [peroxisome] | several | - | - | - Closed in the default model.
MAR07783 | AMP [cytosol] => AMP [peroxisome] | several | - | - | - Closed in the default model.
MAR07785 | ATP [cytosol] => ATP [peroxisome] | several | - | - | - Closed in the default model.
MAR07788 | FADH2 [cytosol] => FADH2 [peroxisome] | several | - | - | - Closed in the default model.
MAR07790 | FAD [cytosol] => FAD [peroxisome] | several | - | - | - Closed in the default model.
MAR08020 | 1-piperideine-6-carboxylate [cytosol] => 1-piperideine-6-carboxylate [peroxisome] | several | - | - | - Closed in the default model.
MAR08359 | acetaldehyde [cytosol] <=> acetaldehyde [peroxisome] | several | - | - | -
MAR08414 | O2- [cytosol] <=> O2- [peroxisome] | several | - | - | -
MAR08754 | hypoxanthine [cytosol] => hypoxanthine [peroxisome] | several | - | - | - Closed in the default model.
MAR08756 | ethanol [cytosol] <=> ethanol [peroxisome] | several | - | - | -
MAR08860 | urate [peroxisome] => urate [cytosol] | several | - | - | - Closed in the default model.
MAR08926 | NH3 [cytosol] <=> NH3 [peroxisome] | several | - | - | -
MAR09181 | D-arginine [cytosol] <=> D-arginine [peroxisome] | several | - | - | -
MAR09679 | acetate [peroxisome] => acetate [cytosol] | several | - | - | - Closed in the default model.
MAR09680 | OAA [peroxisome] <=> OAA [cytosol] | several | - | - | -
Transport of Oxaloacetate, Proton Symport | H+ [cytosol] + OAA [cytosol] => H+ [extracellular] + OAA [extracellular] | several | - | - | 10722937 Closed in the default model.
MAR01090 | acetyl-CoA [cytosol] <=> acetyl-CoA [nucleus] | several | - | - | -
MAR01095 | H+ [cytosol] <=> H+ [nucleus] | several | - | - | -
MAR04274 | deamido-NAD [cytosol] <=> deamido-NAD [nucleus] | several | - | - | -
MAR04277 | NH3 [cytosol] <=> NH3 [nucleus] | several | - | - | -
MAR04535 | CMP-N-acetylneuraminate [cytosol] <=> CMP-N-acetylneuraminate [nucleus] | several | - | SLC35A1 | -
MAR04893 | H2O [cytosol] <=> H2O [nucleus] | several | - | - | -
MAR04904 | O2 [cytosol] <=> O2 [nucleus] | several | - | - | -
MAR04916 | CoA [cytosol] <=> CoA [nucleus] | several | - | - | 14598172
MAR05422 | PPi [cytosol] <=> PPi [nucleus] | several | - | - | -
MAR05423 | CTP [cytosol] <=> CTP [nucleus] | several | - | - | -
MAR06617 | thioredoxin [cytosol] => thioredoxin [nucleus] | several | - | - | - Closed in the default model.
MAR06619 | oxidized thioredoxin [cytosol] => oxidized thioredoxin [nucleus] | several | - | - | - Closed in the default model.
MAR07653 | 5-pp-inspP5 [cytosol] => 5-pp-inspP5 [nucleus] | several | - | - | - Closed in the default model.
MAR07664 | biocytin [cytosol] <=> biocytin [nucleus] | several | - | - | -
MAR07712 | AMP [cytosol] <=> AMP [nucleus] | several | - | - | -
MAR07763 | H2O2 [cytosol] <=> H2O2 [nucleus] | several | - | - | -
MAR07764 | Pi [cytosol] <=> Pi [nucleus] | several | - | - | -
MAR07765 | SAM [cytosol] <=> SAM [nucleus] | several | - | - | -
MAR07767 | SAH [cytosol] <=> SAH [nucleus] | several | - | - | -
MAR07773 | NAD+ [cytosol] <=> NAD+ [nucleus] | several | - | - | -
MAR07786 | ATP [cytosol] <=> ATP [nucleus] | several | - | - | -
MAR07792 | GTP [cytosol] <=> GTP [nucleus] | several | - | - | -
MAR07795 | ITP [cytosol] => ITP [nucleus] | several | - | - | - Closed in the default model.
MAR07796 | UTP [cytosol] => UTP [nucleus] | several | - | (NUP160 and NUP133 and NUP37 and NUP98 and NUP107 and NUP43 and NUP85) or NUP50 or NUP188 or NUP93 or NUP88 or NUP155 or NUP153 or NUP214 or NUP210 or NUP42 or NUP54 or NUP58 or NUP210L or RANBP2 or NUP205 or NUP35 or NUP62CL or NUP62 or LENG9 | - Closed in the default model.
MAR07855 | dITP [cytosol] => dITP [nucleus] | several | - | - | - Closed in the default model.
MAR07857 | dTTP [cytosol] => dTTP [nucleus] | several | - | - | - Closed in the default model.
MAR07860 | dCTP [cytosol] <=> dCTP [nucleus] | several | - | - | -
MAR07877 | dIDP [cytosol] => dIDP [nucleus] | several | - | - | - Closed in the default model.
MAR08024 | [protein]-L-lysine [cytosol] => [protein]-L-lysine [nucleus] | several | - | - | - Closed in the default model.
MAR08028 | [protein]-N6,N6,N6-trimethyl-L-lysine [nucleus] => [protein]-N6,N6,N6-trimethyl-L-lysine [endoplasmic reticulum] | several | - | - | -
MAR08082 | cGMP [cytosol] => cGMP [nucleus] | several | - | - | - Closed in the default model.
MAR08412 | O2- [cytosol] <=> O2- [nucleus] | several | - | - | -
MAR08639 | DNA [cytosol] <=> DNA [nucleus] | several | - | NUP160 and TPR and NDC1 and NUP133 and NUP37 and SEH1L and NUP50 and AAAS and NUP188 and RAE1 and NUP93 and NUP88 and NUP98 and NUP107 and NUP155 and GLE1 and NUP43 and NUP153 and NUP85 and NUP214 and NUP210 and NUP42 and NUP54 and NUP58 and RANBP2 and AHCTF1 and NUP205 and SEC13 and DDX19B and NUP35 and POM121 and NUP62 | -
MAR08789 | nicotinamide D-ribonucleotide [cytosol] <=> nicotinamide D-ribonucleotide [nucleus] | several | - | - | -
MAR08837 | phosphatidylinositol-4,5-bisphosphate [cytosol] => phosphatidylinositol-4,5-bisphosphate [nucleus] | several | - | - | - Closed in the default model.
MAR08838 | 1-phosphatidyl-1D-myo-inositol-4-phosphate [cytosol] => 1-phosphatidyl-1D-myo-inositol-4-phosphate [nucleus] | several | - | - | - Closed in the default model.
MAR08839 | 1D-myo-inositol-1,3,4,5,6-pentakisphosphate [cytosol] <=> 1D-myo-inositol-1,3,4,5,6-pentakisphosphate [nucleus] | several | - | - | -
MAR08840 | 1D-myo-inositol-1,3,4,6-tetrakisphosphate [cytosol] <=> 1D-myo-inositol-1,3,4,6-tetrakisphosphate [nucleus] | several | - | - | -
MAR08841 | 1D-myo-inositol-1,4-bisphosphate [cytosol] => 1D-myo-inositol-1,4-bisphosphate [nucleus] | several | - | - | - Closed in the default model.
MAR08842 | inositol-1-phosphate [cytosol] => inositol-1-phosphate [nucleus] | several | - | - | - Closed in the default model.
MAR08843 | myo-inositol-hexakisphosphate [cytosol] => myo-inositol-hexakisphosphate [nucleus] | several | - | - | - Closed in the default model.
MAR08844 | 1D-myo-inositol-bisdiphosphate-tetrakisphosphate [cytosol] => 1D-myo-inositol-bisdiphosphate-tetrakisphosphate [nucleus] | several | - | - | - Closed in the default model.
MAR08845 | triphosphate [cytosol] <=> triphosphate [nucleus] | several | - | - | -
MAR08909 | IDP [cytosol] => IDP [nucleus] | several | - | - | - Closed in the default model.
MAR09673 | tetrahydrobiopterin [nucleus] <=> tetrahydrobiopterin [cytosol] | several | - | - | -
Transport of 5,6,7,8-Tetrahydrobiopterin | tetrahydrobiopterin [cytosol] <=> tetrahydrobiopterin [extracellular] | several | - | - | 24870542
MAR09674 | 1,2-diacylglycerol-LD-TAG pool [nucleus] => 1,2-diacylglycerol-LD-TAG pool [cytosol] | several | - | - | - Closed in the default model.
Diacylglycerol Transport | 1,2-diacylglycerol-LD-TAG pool [extracellular] <=> 1,2-diacylglycerol-LD-TAG pool [cytosol] | several | 2.7.1.107 | - | -

Subsystem: Transport reactions